Non-homologous end-joining - Chryseobacterium sp. Y16C
KEGG pathway chrt03450
Organism: Chryseobacterium sp. Y16C (Prokaryotes > Bacteria > Bacteroidota > Chryseobacterium)
The steps and any description are KEGG's general ones. This genome's genes are matched to them by orthology.
Only part of this genome's gene assignments is listed here.
Class: Genetic Information Processing > Replication and repair

Nonhomologous end joining (NHEJ) eliminates DNA double-strand breaks (DSBs) by direct ligation. NHEJ involves binding of the KU heterodimer to double-stranded DNA ends, recruitment of DNA-PKcs (MRX complex in yeast), processing of ends, and recruitment of the DNA ligase IV (LIG4)-XRCC4 complex, which brings about ligation. A recent study shows that bacteria accomplish NHEJ using just two proteins (Ku and DNA ligase), whereas eukaryotes require many factors. NHEJ repairs DSBs at all stages of the cell cycle, bringing about the ligation of two DNA DSBs without the need for sequence homology, and so is error-prone.

## Genes
* ligD (MKS83_01510): bifunctional non-homologous end joining protein LigD [K01971; EC 6.5.1.1]
* ligD (MKS83_05605): bifunctional non-homologous end joining protein LigD [K01971; EC 6.5.1.1]
